A KEGG organism pathway
Organism: Magnetospirillum gryphiswaldense MSR-1 v2 (Prokaryotes > Bacteria > Alphaproteobacteria > Magnetospirillum)
Genes are placed on KEGG's reference pathway by orthology. The organism may not use every step.
Only part of this genome's gene assignments is listed here.

## Reactions
- Benzoyl phosphate => Benzoate. Benzoyl phosphate + H2O <=> Benzoate + Orthophosphate (R01421, EC 3.6.1.7). Catalysed by acylphosphatase: acyP (MGMSRv2__3057), acyP (MGMSRv2__3160).
- Phenol => 4-Hydroxybenzoate. 4-Hydroxybenzoate <=> Phenol + CO2 (R01238, EC 4.1.1.61). Catalysed by flavin prenyltransferase: ubiX (MGMSRv2__1467).
- Crotonoyl-CoA => (S)-3-Hydroxybutanoyl-CoA. (S)-3-Hydroxybutanoyl-CoA <=> Crotonoyl-CoA + H2O (R03026, EC 4.2.1.17). Catalysed by enoyl-CoA hydratase: paaF (MGMSRv2__2895), paaF (MGMSRv2__3173).

Name of this pathway: Aminobenzoate degradation - Magnetospirillum gryphiswaldense MSR-1 v2
KEGG pathway mgy00627
Class: Metabolism > Xenobiotics biodegradation and metabolism
